AGORA2 Bacillus cereus BAG1X1 2: Glycolysis/gluconeogenesis
Organism: Bacillus cereus BAG1X1 2
36 reactions and 64 genes.

1. 6-phospho-beta-glucosidase (6PHBG), EC 3.2.1.86
   Water + Salicin 6-phosphate -> 2-(Hydroxymethyl)phenol + D-Glucose 6-phosphate  (cytosol)
   Genes: WP_000145762.1 or ICE_RS21980
   MetaNetX MNXR68225

2. alpha-D-Glucose 6-phosphate ketol-isomerase (G6PI), EC 5.3.1.9
   D-Glucose 6-phosphate <-> beta-D-glucose 6-phosphate  (cytosol)
   Genes: ICE_RS20545 or WP_000103664.1
   MetaNetX MNXR69084

3. beta-D-Glucose 6-phosphate ketol-isomerase (G6PI3), EC 5.3.1.9
   beta-D-glucose 6-phosphate <-> D-Fructose 6-phosphate  (cytosol)
   Genes: WP_000103664.1 or ICE_RS20545
   MetaNetX MNXR82946

4. Phosphofructokinase (PFK), EC 2.7.1.11
   ATP + D-Fructose 6-phosphate -> ADP + D-Fructose 1,6-bisphosphate + proton  (cytosol)
   Genes: 1053171.3.3888_22.peg
   MetaNetX MNXR102507

5. Fructose-Bisphosphate Aldolase (FBA), EC 4.1.2.13
   D-Fructose 1,6-bisphosphate <-> Dihydroxyacetone phosphate + Glyceraldehyde 3-phosphate  (cytosol)
   Genes: 1053171.3.4634_5.peg
   Rhea 14732; KEGG R01068; MetaNetX MNXR99459

6. Triose-Phosphate Isomerase (TPI), EC 5.3.1.1
   Dihydroxyacetone phosphate <-> Glyceraldehyde 3-phosphate  (cytosol)
   Genes: 1053171.3.4419_45.peg
   KEGG R01015; MetaNetX MNXR104918

7. glyceraldehyde-3-phosphate dehydrogenase (NADP+) irreversible (D_GLY3PRi)
   Glyceraldehyde 3-phosphate + Water + Nicotinamide adenine dinucleotide phosphate -> 3-Phospho-D-glycerate + 2 proton + Nicotinamide adenine dinucleotide phosphate - reduced  (cytosol)
   Genes: ICE_RS00785

8. Phosphoglycerate Kinase (PGK), EC 2.7.2.3
   3-Phospho-D-glycerate + ATP <-> 3-Phospho-D-glyceroyl phosphate + ADP  (cytosol)
   Genes: 1053171.3.4420_30.peg
   Rhea 14804; KEGG R01512; MetaNetX MNXR102538

9. Diphosphoglyceromutase (DPGM), EC 5.4.2.4
   3-Phospho-D-glyceroyl phosphate <-> 2,3-bisphosphonato-D-glycerate(5-) + proton  (cytosol)
   Genes: ICE_RS17380
   MetaNetX MNXR97765

10. Glyceraldehyde-3-Phosphate Dehydrogenase (GAPD), EC 1.2.1.12, 1.2.1.59
   Glyceraldehyde 3-phosphate + Nicotinamide adenine dinucleotide + hydrogenphosphate <-> 3-Phospho-D-glyceroyl phosphate + proton + Nicotinamide adenine dinucleotide - reduced  (cytosol)
   Genes: 1053171.3.4421_11.peg
   Rhea 10303; KEGG R01061; MetaNetX MNXR100040

11. D-Glyceraldehyde-3-phosphate:NADP+ oxidoreductase(phosphorylating) (GAPD_NADP), EC 1.2.1.13, 1.2.1.59
   Glyceraldehyde 3-phosphate + Nicotinamide adenine dinucleotide phosphate + hydrogenphosphate <-> 3-Phospho-D-glyceroyl phosphate + proton + Nicotinamide adenine dinucleotide phosphate - reduced  (cytosol)
   Genes: 1053171.3.140_12.peg or 1053171.3.3871_15.peg
   MetaNetX MNXR50925

12. Phosphoglycerate Mutase (PGM), EC 5.4.2.1, 5.4.2.11, 5.4.2.12
   D-Glycerate 2-phosphate <-> 3-Phospho-D-glycerate  (cytosol)
   Genes: 1053171.3.1679_33.peg or 1053171.3.4418_34.peg
   Rhea 15904; KEGG R01518; MetaNetX MNXR102547

13. Fructose-Bisphosphatase (FBP), EC 3.1.3.11
   D-Fructose 1,6-bisphosphate + Water -> D-Fructose 6-phosphate + hydrogenphosphate  (cytosol)
   Genes: 1053171.3.4271_10.peg or 1053171.3.4632_10.peg
   MetaNetX MNXR99465

14. Glucose-6-Phosphate Isomerase (PGI), EC 5.3.1.9
   D-Glucose 6-phosphate <-> D-Fructose 6-phosphate  (cytosol)
   Genes: 1053171.3.4203_27.peg
   MetaNetX MNXR102535

15. Phosphoglucomutase (PGMT), EC 5.4.2.2, 5.4.2.5, 5.4.2.8
   D-Glucose 1-phosphate <-> D-Glucose 6-phosphate  (cytosol)
   Genes: WP_001104220.1
   KEGG R08639; MetaNetX MNXR102548

16. Salicin 6 phosphate glucohydrolase (6PHBG2), EC 3.2.1.86
   Water + Salicin 6-phosphate -> 2-(Hydroxymethyl)phenol + beta-D-glucose 6-phosphate  (cytosol)
   Genes: (ICE_RS21980 or WP_000145762.1) or (WP_000145762.1 or ICE_RS21980)
   MetaNetX MNXR54928

17. Arbutin 6-phosphate glucohydrolase (AB6PGH), EC 3.2.1.86
   Arbutin 6-phosphate + Water -> D-Glucose 6-phosphate + Hydroquinone  (cytosol)
   Genes: ICE_RS21980 or WP_000145762.1
   MetaNetX MNXR80352

18. Arbutin 6-phosphate glucohydrolase (AB6PGH2), EC 3.2.1.86
   Arbutin 6-phosphate + Water -> beta-D-glucose 6-phosphate + Hydroquinone  (cytosol)
   Genes: (WP_000145762.1 or ICE_RS21980) or (WP_000145762.1 or ICE_RS21980)
   MetaNetX MNXR79708

19. alcohol dehydrogenase (ethanol) (ALCD2x), EC 1.1.1.1, 1.1.1.71
   Ethanol + Nicotinamide adenine dinucleotide <-> Acetaldehyde + proton + Nicotinamide adenine dinucleotide - reduced  (cytosol)
   Genes: (ICE_RS17885 or ICE_RS07000 or WP_000645268.1 or WP_001158665.1 or ICE_RS09585 or WP_000438844.1 or WP_000644518.1 or WP_000901736.1) or (ICE_RS07000 or ICE_RS17885 or WP_000645268.1 or WP_000438844.1 or ICE_RS09585 or WP_001158665.1 or WP_000901736.1 or WP_000644518.1)
   Rhea 25293; KEGG R00754; MetaNetX MNXR95725

20. Aldehyde Dehydrogenase (Acetaldehyde, NAD) (ALDD2x), EC 1.2.1.3, 1.2.1.5
   Acetaldehyde + Water + Nicotinamide adenine dinucleotide -> Acetate + 2 proton + Nicotinamide adenine dinucleotide - reduced  (cytosol)
   Genes: WP_000028384.1 or WP_000716481.1 or ICE_RS02675 or ICE_RS13880
   Rhea 25297; KEGG R00710; MetaNetX MNXR95749

21. Acetyl Coenzyme A Synthetase (ACS), EC 6.2.1.1
   Acetate + ATP + Coenzyme A -> Acetyl-CoA + AMP + Diphosphate  (cytosol)
   Genes: ICE_RS19370
   Rhea 23179; KEGG R00235; MetaNetX MNXR95413

22. pyruvate dehydrogenase (dihydrolipoamide) reversible (PDHbr), EC 2.3.1.12
   S-Acetyldihydrolipoamide + Coenzyme A <-> Acetyl-CoA + dihydrolipoamide  (cytosol)
   Genes: ICE_RS15905 or ICE_RS10215
   MetaNetX MNXR55828

23. pyruvate dehydrogenase (dihydrolipoamide dehydrogenase) (PDHc), EC 1.8.1.4
   dihydrolipoamide + Nicotinamide adenine dinucleotide -> proton + lipoamide + Nicotinamide adenine dinucleotide - reduced  (cytosol)
   Genes: ICE_RS16865 or ICE_RS15900 or ICE_RS10210
   MetaNetX MNXR55548

24. Thiamin diphosphate carboxylase (THMPPC)
   Acetaldehyde + Thiamine diphosphate <-> Hydroxy ethyl Thiamin diphosphate  (cytosol)
   Genes: ICE_RS08225 or ICE_RS08225
   MetaNetX MNXR73687

25. aldehyde dehydrogenase D glyceraldehyde NAD (ALDD8x)
   D-Glyceraldehyde + Water + Nicotinamide adenine dinucleotide -> D-glycerate + 2 proton + Nicotinamide adenine dinucleotide - reduced  (cytosol)
   Genes: ICE_RS02675 or ICE_RS13880 or WP_000716481.1 or WP_000028384.1

26. 6-phospho-beta-glucosidase (BGLA1), EC 3.2.1.86
   6-Phospho-beta-D-glucosyl-(1,4)-D-glucose + Water -> D-Glucose 6-phosphate + D-glucose  (cytosol)
   Genes: (ICE_RS21980 or WP_000145762.1) or (WP_000145762.1 or ICE_RS21980)
   MetaNetX MNXR93692

27. Hexokinase (D-Glucose:ATP) (HEX1), EC 2.7.1.1, 2.7.1.2
   ATP + D-glucose -> ADP + D-Glucose 6-phosphate + proton  (cytosol)
   Genes: ICE_RS17360 or WP_000391701.1
   Rhea 17828; KEGG R00299; MetaNetX MNXR100612

28. Enolase (ENO), EC 4.2.1.11
   D-Glycerate 2-phosphate <-> Water + Phosphoenolpyruvate  (cytosol)
   Genes: 1053171.3.4417_3.peg
   Rhea 10167; KEGG R00658; MetaNetX MNXR97932

29. Pyruvate Kinase (PYK), EC 2.7.1.40
   ADP + proton + Phosphoenolpyruvate -> ATP + Pyruvate  (cytosol)
   Genes: 1053171.3.2604_36.peg or 1053171.3.3887_36.peg
   Rhea 18160; KEGG R00200; MetaNetX MNXR103371

30. L-Lactate Dehydrogenase (LDH_L), EC 1.1.1.27
   L-lactate + Nicotinamide adenine dinucleotide <-> proton + Nicotinamide adenine dinucleotide - reduced + Pyruvate  (cytosol)
   Genes: (ICE_RS20460 or WP_000715322.1 or ICE_RS21040 or WP_000715346.1 or WP_000820647.1 or ICE_RS05495) or (ICE_RS21040 or WP_000715322.1 or ICE_RS20460 or ICE_RS05495 or WP_000820647.1 or WP_000715346.1)
   Rhea 23447; KEGG R00703; MetaNetX MNXR101040

31. phosphoenolpyruvate synthase (PPS), EC 2.7.9.2
   ATP + Water + Pyruvate -> AMP + 2 proton + Phosphoenolpyruvate + hydrogenphosphate  (cytosol)
   Genes: ICE_RS11840 or WP_000094216.1
   MetaNetX MNXR4414

32. fructose-1-phosphate kinase (FRUK), EC 2.7.1.56
   ATP + D-Fructose 1-phosphate -> ADP + D-Fructose 1,6-bisphosphate + proton  (cytosol)
   Genes: (ICE_RS14645 or WP_000640853.1) and unknown gene
   MetaNetX MNXR2301

33. glucose-1-phosphate adenylyltransferase (GLGC), EC 2.7.7.27
   ATP + D-Glucose 1-phosphate + proton -> ADP alpha-D-glucoside(2-) + Diphosphate  (cytosol)
   Genes: ICE_RS20435 and (ICE_RS20440 or WP_000057604.1 or WP_000504162.1)
   MetaNetX MNXR33815

34. ATPD-glucose 6-phosphotransferase (HEXb), EC 2.7.1.1
   ATP + beta D-glucose -> ADP + beta-D-glucose 6-phosphate + proton  (cytosol)
   Genes: ICE_RS17360 or WP_000391701.1
   MetaNetX MNXR5673

35. 3-Phospho-D-erythronate hydro-lyase (PEHL)
   3-Phospho-D-erythronate <-> Water + Phosphoenol-4-deoxy-3-tetrulosonate  (cytosol)
   Genes: WP_000403307.1 or ICE_RS20360

36. Phosphofructokinase (PFK_2), EC 2.7.1.11
   ATP + D-Tagatose 6-phosphate -> ADP + proton + D-Tagatose 1,6-biphosphate  (cytosol)
   Genes: ((WP_000640853.1 or ICE_RS14645) and unknown gene) or ICE_RS18970 or (ICE_RS23475 or ICE_RS23470 or WP_000148209.1) or WP_002084123.1
   MetaNetX MNXR4173

Genes: WP_000145762.1, ICE_RS21980, ICE_RS19370, ICE_RS17885, ICE_RS07000, WP_000645268.1, WP_001158665.1, ICE_RS09585, WP_000438844.1, WP_000644518.1, WP_000901736.1, WP_000028384.1, WP_000716481.1, ICE_RS02675, ICE_RS13880, ICE_RS17380, ICE_RS00785, 1053171.3.4417_3.peg, 1053171.3.4634_5.peg, 1053171.3.4271_10.peg, 1053171.3.4632_10.peg, ICE_RS14645, WP_000640853.1, ICE_RS20545, WP_000103664.1, 1053171.3.4421_11.peg, 1053171.3.140_12.peg, 1053171.3.3871_15.peg, ICE_RS20435, ICE_RS20440, WP_000057604.1, WP_000504162.1, ICE_RS17360, WP_000391701.1, ICE_RS20460, WP_000715322.1, ICE_RS21040, WP_000715346.1, WP_000820647.1, ICE_RS05495, ICE_RS15905, ICE_RS10215, ICE_RS16865, ICE_RS15900, ICE_RS10210, WP_000403307.1, ICE_RS20360, 1053171.3.3888_22.peg, ICE_RS18970, ICE_RS23475, ICE_RS23470, WP_000148209.1, WP_002084123.1, 1053171.3.4203_27.peg, 1053171.3.4420_30.peg, 1053171.3.1679_33.peg, 1053171.3.4418_34.peg, WP_001104220.1, ICE_RS11840, WP_000094216.1, 1053171.3.2604_36.peg, 1053171.3.3887_36.peg, ICE_RS08225, 1053171.3.4419_45.peg